Cardiolipin Biosynthesis CL(i-12:0/13:0/i-22:0/25:0) (SMP0228301)

Organism: Homo sapiens
Category: Metabolite Pathway / Metabolic

Summary:
Cardiolipin (CL) is an important component of the inner mitochondrial membrane where it constitutes about 20% of the total lipid composition. It is essential for the optimal function of numerous enzymes that are involved in mitochondrial energy metabolism (Wikipedia). Cardiolipin biosynthesis occurs mainly in the mitochondria, but there also exists an alternative synthesis route for CDP-diacylglycerol that takes place in the endoplasmic reticulum. This second route may supplement this pathway. All membrane-localized enzymes are coloured dark green in the image. First, dihydroxyacetone phosphate (or glycerone phosphate) from glycolysis is used by the cytosolic enzyme glycerol-3-phosphate dehydrogenase [NAD(+)] to synthesize sn-glycerol 3-phosphate. Second, the mitochondrial outer membrane enzyme glycerol-3-phosphate acyltransferase esterifies an acyl-group to the sn-1 position of sn-glycerol 3-phosphate to form 1-acyl-sn-glycerol 3-phosphate (lysophosphatidic acid or LPA). Third, the enzyme 1-acyl-sn-glycerol-3-phosphate acyltransferase converts LPA into phosphatidic acid (PA or 1,2-diacyl-sn-glycerol 3-phosphate) by esterifying an acyl-group to the sn-2 position of the glycerol backbone. PA is then transferred to the inner mitochondrial membrane to continue cardiolipin synthesis. Fourth, magnesium-dependent phosphatidate cytidylyltransferase catalyzes the conversion of PA into CDP-diacylglycerol. Fifth, CDP-diacylglycerol--glycerol-3-phosphate 3-phosphatidyltransferase synthesizes phosphatidylglycerophosphate (PGP). Sixth, phosphatidylglycerophosphatase and protein-tyrosine phosphatase dephosphorylates PGP to form phosphatidylglycerol (PG). Last, cardiolipin synthase catalyzes the synthesis of cardiolipin by transferring a phosphatidyl group from a second CDP-diacylglycerol to PG. It requires a divalent metal cation cofactor.

Reactions among these elements:
1. Dihydroxyacetone phosphate + NADH => Glycerol 3-phosphate + NAD; catalysed by Glycerol-3-phosphate dehydrogenase [NAD(+)], cytoplasmic (GPD1)
2. Isododecanoyl-CoA + Glycerol 3-phosphate => Coenzyme A + LysoPA(i-12:0/0:0); catalysed by Glycerol-3-phosphate acyltransferase (GPAM)

Proteins:
Glycerol-3-phosphate dehydrogenase [NAD(+)], cytoplasmic (GPD1, P21695); 1-Acyl-sn-glycerol-3-phosphate acyltransferase epsilon (AGPAT5, Q9NUQ2); Phosphatidate cytidylyltransferase 2 (CDS2, O95674); CDP-diacylglycerol--glycerol-3-phosphate 3-phosphatidyltransferase, mitochondrial (PGS1, Q32NB8); Phosphatidylglycerophosphatase and protein-tyrosine phosphatase 1 (PTPMT1, Q8WUK0); Cardiolipin synthase (CRLS1, Q9UJA2); Glycerol-3-phosphate acyltransferase

Genes in the diagram:
GPAM

Metabolites:
Coenzyme A; Cytidine monophosphate; Cytidine triphosphate; Dihydroxyacetone phosphate; Glycerol 3-phosphate; Hydrogen Ion; Isododecanoyl-CoA; LysoPA(i-12:0/0:0); NAD; NADH; PG(16:0/16:0); Phosphate; Pyrophosphate; Tridecanoyl-CoA; Water

References:
PMID 16678169, PMID 21173190, PMID 22409430, PMID 16460752, PMID 24549054, PMID 7772607, PMID 14702039, PMID 17974005